Cardiolipin Biosynthesis CL(16:1(9Z)/18:1(11Z)/16:1(9Z)/22:5(7Z,10Z,13Z,16Z,19Z)) (SMP0027642, PW028519)

Organism: Homo sapiens
Category: Metabolite Pathway / Metabolic

Description:
Cardiolipin (CL) is an important component of the inner mitochondrial membrane where it constitutes about 20% of the total lipid composition. It is essential for the optimal function of numerous enzymes that are involved in mitochondrial energy metabolism. (Wikipedia) Cardiolipin biosynthesis occurs mainly in the mitochondria, but there also exists an alternative synthesis route for CDP-diacylglycerol that takes place in the endoplasmic reticulum. This second route may supplement this pathway. All membrane-localized enzymes are coloured dark green in the image. First, dihydroxyacetone phosphate (or glycerone phosphate) from glycolysis is used by the cytosolic enzyme glycerol-3-phosphate dehydrogenase [NAD(+)] to synthesize sn-glycerol 3-phosphate. Second, the mitochondrial outer membrane enzyme glycerol-3-phosphate acyltransferase esterifies an acyl-group to the sn-1 position of sn-glycerol 3-phosphate to form 1-acyl-sn-glycerol 3-phosphate (lysophosphatidic acid or LPA). Third, the enzyme 1-acyl-sn-glycerol-3-phosphate acyltransferase converts LPA into phosphatidic acid (PA or 1,2-diacyl-sn-glycerol 3-phosphate) by esterifying an acyl-group to the sn-2 position of the glycerol backbone. PA is then transferred to the inner mitochondrial membrane to continue cardiolipin synthesis. Fourth, magnesium-dependent phosphatidate cytidylyltransferase catalyzes the conversion of PA into CDP-diacylglycerol. Fifth, CDP-diacylglycerol--glycerol-3-phosphate 3-phosphatidyltransferase synthesizes phosphatidylglycerophosphate (PGP). Sixth, phosphatidylglycerophosphatase and protein-tyrosine phosphatase dephosphorylates PGP to form phosphatidylglycerol (PG). Last, cardiolipin synthase catalyzes the synthesis of cardiolipin by transferring a phosphatidyl group from a second CDP-diacylglycerol to PG. It requires a divalent metal cation cofactor.

Proteins:
Phosphatidate cytidylyltransferase 2 (CDS2, O95674); Cardiolipin synthase (CRLS1, Q9UJA2); CDP-diacylglycerol--glycerol-3-phosphate 3-phosphatidyltransferase, mitochondrial (PGS1, Q32NB8); Glycerol-3-phosphate acyltransferase 1, mitochondrial (GPAM, Q9HCL2); Glycerol-3-phosphate dehydrogenase [NAD(+)], cytoplasmic (GPD1, P21695); Phosphatidylglycerophosphatase and protein-tyrosine phosphatase 1 (PTPMT1, Q8WUK0); 1-acyl-sn-glycerol-3-phosphate acyltransferase epsilon (AGPAT5, Q9NUQ2)

Metabolites:
CDP-DG(16:1(9Z)/18:1(11Z)); CDP-DG(16:1(9Z)/22:5(7Z,10Z,13Z,16Z,19Z)); CL(16:1(9Z)/18:1(11Z)/16:1(9Z)/22:5(7Z,10Z,13Z,16Z,19Z)); Coenzyme A; Cytidine monophosphate; Cytidine triphosphate; Dihydroxyacetone phosphate; Glycerol 3-phosphate; Hydrogen Ion; LPA(16:1(9Z)/0:0); NAD; NADH; PA(16:1(9Z)/18:1(11Z)); PG(16:1(9Z)/18:1(11Z)); PGP(16:1(9Z)/18:1(11Z)); Palmitoleyl-CoA; Phosphate; Pyrophosphate; Water; cis-Vaccenoyl-CoA

Steps:
1. NADH + Dihydroxyacetone phosphate + Hydrogen Ion => NAD + Glycerol 3-phosphate; catalyst: Glycerol-3-phosphate dehydrogenase [NAD(+)], cytoplasmic (GPD1)
2. Palmitoleyl-CoA + Glycerol 3-phosphate => Coenzyme A + LPA(16:1(9Z)/0:0); catalyst: Glycerol-3-phosphate acyltransferase 1, mitochondrial (GPAM)
3. LPA(16:1(9Z)/0:0) + cis-Vaccenoyl-CoA => Coenzyme A + PA(16:1(9Z)/18:1(11Z)); catalyst: 1-acyl-sn-glycerol-3-phosphate acyltransferase epsilon (AGPAT5)
4. PA(16:1(9Z)/18:1(11Z)) + Cytidine triphosphate => CDP-DG(16:1(9Z)/18:1(11Z)) + Pyrophosphate; catalyst: Phosphatidate cytidylyltransferase 2 (CDS2); EC 2.7.7.41
5. CDP-DG(16:1(9Z)/18:1(11Z)) + Glycerol 3-phosphate => Cytidine monophosphate + PGP(16:1(9Z)/18:1(11Z)); catalyst: CDP-diacylglycerol--glycerol-3-phosphate 3-phosphatidyltransferase, mitochondrial (PGS1); EC 2.7.8.5
6. Water + PGP(16:1(9Z)/18:1(11Z)) => PG(16:1(9Z)/18:1(11Z)) + Phosphate; catalyst: Phosphatidylglycerophosphatase and protein-tyrosine phosphatase 1 (PTPMT1)
7. PG(16:1(9Z)/18:1(11Z)) + CDP-DG(16:1(9Z)/22:5(7Z,10Z,13Z,16Z,19Z)) => Cytidine monophosphate + CL(16:1(9Z)/18:1(11Z)/16:1(9Z)/22:5(7Z,10Z,13Z,16Z,19Z)); catalyst: Cardiolipin synthase (CRLS1)

Linked pathways:
Glycolysis via Dihydroxyacetone phosphate

References:
PMID 16678169, PMID 21173190, PMID 22409430, PMID 18238778, PMID 16460752, PMID 24549054, PMID 7772607, PMID 14702039, PMID 17974005